Glycine and Serine Metabolism in an organism or community that the file does not name
Subsystem of SRR9206036.asm1 (Gibbons-Lab/2021_microbiome_course_data), a genome-scale metabolic model of an organism or community that the file does not name. It holds 14 reactions and 15 genes.
The model file names no subsystems; reactions are grouped by the subsystem or pathway that their identifiers have in BiGG, VMH, KEGG or MetaCyc, so a group may be only a fragment of its pathway.

1. 4-hydroxy-L-threonine aldolase (4HTHRA)
   4-Hydroxy-L-threonine ⇌ Glycolaldehyde + Glycine  (cytosol)

2. Glycine hydroxymethyltransferase, reversible (GHMT2r), EC 2.1.2.1
   L-Serine + 5,6,7,8-Tetrahydrofolate ⇌ Glycine + H2O + 5,10-Methylenetetrahydrofolate  (cytosol)
   Genes: k141_54_58

3. Glycine C-acetyltransferase (GLYAT), EC 2.3.1.29, 2.3.1.37
   Acetyl-CoA + Glycine ⇌ L-2-Amino-3-oxobutanoate + CoA  (cytosol)
   Genes: k141_50_69

4. (S)-alpha-hydroxyglutarate dehydrogenase (AHGDx), EC 1.1.1.272, 1.1.1.399
   (S)-2-Hydroxyglutarate + NAD+ ⇌ 2-Oxoglutarate + H+ + NADH  (cytosol)
   Genes: k141_21_182

5. D-serine dehydrogenase (DSERDHr)
   NADP+ + D-Serine ⇌ 2-Aminomalonate semialdehyde + H+ + NADPH  (cytosol)
   Genes: k141_50_401

6. L-serine dehydrogenase (LSERDHr), EC 1.1.1.276
   NADP+ + L-Serine ⇌ 2-Aminomalonate semialdehyde + H+ + NADPH  (cytosol)
   Genes: k141_50_401

7. Homoserine dehydrogenase  NADH   irreversible (HSDxi), EC 1.1.1.3
   L-Aspartate 4-semialdehyde + H+ + NADH → L-Homoserine + NAD+  (cytosol)
   Genes: k141_65_128

8. Phosphoglycerate dehydrogenase (PGCD), EC 1.1.1.95
   3-Phospho-D-glycerate + NAD+ → 3-Phosphohydroxypyruvate + H+ + NADH  (cytosol)
   Genes: k141_21_182 or k141_46_55 or k141_65_117 or k141_65_159

9. Phosphoserine transaminase (PSERT), EC 2.6.1.52
   3-Phosphohydroxypyruvate + L-Glutamate → 2-Oxoglutarate + O-Phospho-L-serine  (cytosol)
   Genes: k141_65_160

10. Phosphoserine phosphatase (L-serine) (PSP_L), EC 3.1.3.3
   H2O + O-Phospho-L-serine → Phosphate + L-Serine  (cytosol)
   Genes: k141_65_218

11. L-serine deaminase (SERD_L), EC 4.3.1.15, 4.3.1.17, 4.3.1.19
   L-Serine → Ammonium + Pyruvate  (cytosol)
   Genes: k141_21_159 or k141_9_288

12. Phospho-L-serine phosphatase (periplasmic) (PSP_Lpp), EC 3.1.3.3
   H2O + O-Phospho-L-serine → Phosphate + L-Serine  (periplasm)
   Genes: k141_17_44

13. D-serine deaminase (SERD_D), EC 4.3.1.18
   D-Serine → Ammonium + Pyruvate  (cytosol)
   Genes: k141_21_159

14. L-threonine dehydrogenase (THRD), EC 1.1.1.103
   NAD+ + L-Threonine → L-2-Amino-3-oxobutanoate + H+ + NADH  (cytosol)
   Genes: k141_50_211 or k141_9_99

Genes: k141_21_182, k141_50_401, k141_54_58, k141_50_69, k141_65_128, k141_46_55, k141_65_117, k141_65_159, k141_65_160, k141_65_218, k141_17_44, k141_21_159, k141_9_288, k141_50_211, k141_9_99